AGORA2 Actinobacillus pleuropneumoniae serovar 6 str Femo: Squalene and cholesterol synthesis
Organism: Actinobacillus pleuropneumoniae serovar 6 str Femo
3 reactions and 4 genes.

1. Diphosphomevalonate Decarboxylase, Cytosol
   (R)-5-Diphosphomevalonate + ATP => ADP + Carbon dioxide + Isopentenyl diphosphate + hydrogenphosphate  (cytosol)
   Genes: WP_005606826.1

2. (2E,6E)-farnesyl-diphosphate diphosphate-lyase(alpha-farnesene-forming)
   Farnesyl diphosphate <=> alpha-Farnesene + Diphosphate  (cytosol)
   Genes: APP6_RS10390 or WP_005607638.1

3. Mevalonate Kinase (ATP) Cytosol
   ATP + (R)-mevalonate => (R)-5-phosphonatomevalonate(3-) + ADP + proton  (cytosol)
   Genes: APP6_RS05135